One subsystem of AGORA2 Enterococcus faecium E1613, a genome-scale metabolic model of Enterococcus faecium E1613, version 2.01: 4 reactions and 1 gene.

reaction | equation | compartment | EC | gene rule | PMID
Glycochenodeoxycholate hydrolysis by bile salt hydrolase (EC 3.5.1.24) | glycochenodeoxycholate + H2O → chenodeoxycholate + Glycine + H+ | extracellular space | - | 1138903.3.1225.peg | -
Glycocholate hydrolysis by bile salt hydrolase (EC 3.5.1.24) | glycocholate + H2O → Cholate + Glycine + H+ | extracellular space | - | 1138903.3.1225.peg | -
Taurochenodeoxycholate hydrolysis by bile salt hydrolase (EC 3.5.1.24, EC 3.5.1.74) | H2O + taurochenodeoxycholate → chenodeoxycholate + H+ + Taurine | extracellular space | - | 1138903.3.1225.peg | -
Taurocholate hydrolysis by bile salt hydrolase (EC 3.5.1.24) | H2O + taurocholate → Cholate + H+ + Taurine | extracellular space | - | 1138903.3.1225.peg | -

Subsystem: Bile acid metabolism